Vitamin B12 metabolism in Ruminococcaceae nov ERR2221393
Subsystem of AGORA2 Ruminococcaceae nov ERR2221393, a genome-scale metabolic model of Ruminococcaceae nov ERR2221393, version 2.01. It holds 7 reactions and 2 genes.

1. Cobinamide adenyltransferase (CBIAT), EC 2.5.1.17
   ATP + Cobinamide + proton <=> Adenosyl cobinamide + triphosphate(5-)  (cytosol)
   Genes: ERR2221393.contigs.RAST.CDS.1083

2. Adenosyl cobinamide kinase (ADOCBIK), EC 2.7.1.156
   Adenosyl cobinamide + ATP => Adenosyl cobinamide phosphate + ADP + proton  (cytosol)

3. Adenosyl cobinamide phosphate guanyltransferase (ACBIPGT), EC 2.7.1.156
   Adenosyl cobinamide phosphate + GTP + proton => Adenosine-GDP-cobinamide + Diphosphate  (cytosol)

4. Adenosylcobalamin 5-phosphate synthase (ADOCBLS), EC 3.1.3.73
   Adenosine-GDP-cobinamide + N1-(alpha-D-ribosyl)-5,6-dimethylbenzimidazole => Adenosylcobalamin + GMP + proton  (cytosol)

5. Oxygen Independent coproporphyrinogen-III oxidase (CPPPGO2), EC 1.3.99.22
   2 S-Adenosyl-L-methionine + Coproporphyrinogen III => 2 Carbon dioxide + 2 5-Deoxyadenosine + 2 L-methionine + Protoporphyrinogen IX  (cytosol)

6. cob(I)yrinic acid a,c-diamide adenosyltransferase (CYRDAAT), EC 2.5.1.17
   ATP + Cob(I)yrinate a,c diamide + proton => Adenosyl cobyrinate diamide + triphosphate(5-)  (cytosol)
   Genes: ERR2221393.contigs.RAST.CDS.1083

7. alpha-ribazole 5-phosphate phosphatase (RZ5PP), EC 3.1.3.-
   N1-(5-Phospho-alpha-D-ribosyl)-5,6-dimethylbenzimidazole + Water => hydrogenphosphate + N1-(alpha-D-ribosyl)-5,6-dimethylbenzimidazole  (cytosol)
   Genes: ERR2221393.contigs.RAST.CDS.1669

Genes: ERR2221393.contigs.RAST.CDS.1083, ERR2221393.contigs.RAST.CDS.1669